One subsystem of GCA_900106755.1 (dienerlab/2026_strain_course), a genome-scale metabolic model of an organism or community that the file does not name: 5 reactions and 5 genes.

1. Ethanol:NADP+ oxidoreductase, EC 1.1.1.2
   NADP + Ethanol <-> H+ + NADPH + Acetaldehyde  (cytosol)
   Genes: FNNN01000005_1_111 or FNNN01000015_1_101 or FNNN01000020_1_7 or FNNN01000042_1_20
   KEGG R00746; MetaNetX MNXR95726

2. Glycerol:NADP+ oxidoreductase, EC 1.1.1.21
   NADP + Glycerol <-> H+ + NADPH + D-Glyceraldehyde  (cytosol)
   Genes: FNNN01000005_1_111 or FNNN01000006_1_124 or FNNN01000015_1_101 or FNNN01000020_1_7 or FNNN01000042_1_20
   KEGG R01041; MetaNetX MNXR95711

3. (R)-Mevalonate:NADP+ oxidoreductase, EC 1.1.1.2
   NADPH + Mevaldate -> NADP + Mevalonic acid  (cytosol)
   Genes: FNNN01000005_1_111 or FNNN01000015_1_101 or FNNN01000020_1_7 or FNNN01000042_1_20
   KEGG R02247; MetaNetX MNXR107404

4. indole-3-ethanol:NADP+ oxidoreductase, EC 1.1.1.2
   NADP + Tryptophol <-> H+ + NADPH + Indoleacetaldehyde  (cytosol)
   Genes: FNNN01000005_1_111 or FNNN01000015_1_101 or FNNN01000020_1_7 or FNNN01000042_1_20
   KEGG R02680; MetaNetX MNXR107662

5. 6-Hydroxyhexanoate:NADP+ oxidoreductase, EC 1.1.1.2
   NADP + 6-Hydroxyhexanoate <-> H+ + NADPH + 6-Oxohexanoate  (cytosol)
   Genes: FNNN01000005_1_111 or FNNN01000015_1_101 or FNNN01000020_1_7 or FNNN01000042_1_20
   KEGG R05231; MetaNetX MNXR109407

Subsystem: erythritol biosynthesis I